Ubiquinone and other terpenoid-quinone biosynthesis in Ehrlichia ruminantium (strain Gardel)
Subsystem of Path2Models BMID000000140375, a genome-scale metabolic model of Ehrlichia ruminantium (strain Gardel). It holds 17 reactions and 7 genes.
The model assigns no subsystems; reactions are grouped by the KEGG pathway of their KEGG reaction, so a group may be only a fragment of its pathway. Arrows are two-way because the pipeline did not curate directions.

1. S-adenosyl-L-methionine:3-(all-trans-octaprenyl)benzene-1,2-diol 2-O-methyltransferase (MNXR3953_i), EC 2.1.1.222, 2.1.1.64
   H(+) + 2-methoxy-6-(all-trans-octaprenyl)phenol + S-adenosyl-L-homocysteine <=> S-adenosyl-L-methionine + 3-(all-trans-octaprenyl)benzene-1,2-diol  (intracellular)
   Genes: ERGA_CDS_04210

2. R04987 (MNXR15867_i), EC 1.14.13.-
   3-(all-trans-octaprenyl)benzene-1,2-diol + H2O + NADP(+) <=> H(+) + 2-octaprenylphenol + dioxygen + NADPH  (intracellular)
   Genes: ERGA_CDS_02600

3. 2-polyprenylphenol,NADPH:oxygen oxidoreductase (6-hydroxylating) (MNXR18370_i)
   H2O + NADP(+) + 2-Polyprenyl-6-hydroxyphenol <=> H(+) + dioxygen + 2-Polyprenylphenol + NADPH  (intracellular)
   Genes: ERGA_CDS_02600

4. R08775 (MNXR60918_i), EC 1.14.13.-
   H2O + NADP(+) + 2-Polyprenyl-3-methyl-5-hydroxy-6-methoxy-1,4-benzoquinone <=> H(+) + dioxygen + NADPH + 2-Polyprenyl-3-methyl-6-methoxy-1,4-benzoquinone  (intracellular)
   Genes: ERGA_CDS_02200

5. R08774 (MNXR60917_i), EC 2.1.1.201
   S-adenosyl-L-homocysteine + 2-Polyprenyl-3-methyl-6-methoxy-1,4-benzoquinone <=> S-adenosyl-L-methionine + 2-Polyprenyl-6-methoxy-1,4-benzoquinone  (intracellular)
   Genes: ERGA_CDS_08040

6. R08773 (MNXR18374_i), EC 1.14.13.-
   H2O + 2-Polyprenyl-6-methoxy-1,4-benzoquinone <=> dioxygen + 2-Polyprenyl-6-methoxyphenol  (intracellular)
   Genes: ERGA_CDS_09450

7. S-adenosyl-L-methionine:3-polyprenylcatechol 1-O-methyltransferase (MNXR18371_i), EC 2.1.1.222
   H(+) + S-adenosyl-L-homocysteine + 2-Polyprenyl-6-methoxyphenol <=> S-adenosyl-L-methionine + 2-Polyprenyl-6-hydroxyphenol  (intracellular)
   Genes: ERGA_CDS_04210

8. R08781 (MNXR60921_i), EC 2.1.1.114, 2.1.1.64
   S-adenosyl-L-homocysteine + Ubiquinone <=> S-adenosyl-L-methionine + 2-Polyprenyl-3-methyl-5-hydroxy-6-methoxy-1,4-benzoquinone  (intracellular)
   Genes: ERGA_CDS_04210

9. R05614 (MNXR59897_i), EC 2.1.1.64
   H(+) + S-adenosyl-L-homocysteine + Ubiquinone-8 <=> S-adenosyl-L-methionine + 5-hydroxy-6-methoxy-3-methyl-2-octaprenyl-1,4-benzoquinone  (intracellular)
   Genes: ERGA_CDS_04210

10. R06859 (MNXR60302_i), EC 2.1.1.163
   H(+) + Phylloquinone + S-adenosyl-L-homocysteine <=> S-adenosyl-L-methionine + demethylphylloquinone  (intracellular)
   Genes: ERGA_CDS_08040

11. S-adenosyl-L-methione:demethylmenaquinone methyltransferase (MNXR59755_i), EC 2.1.1.163
   H(+) + S-adenosyl-L-homocysteine + Menaquinone <=> S-adenosyl-L-methionine + 2-Demethylmenaquinone  (intracellular)
   Genes: ERGA_CDS_08040

12. methyltransferase (MNXR56039_i), EC 2.1.1.163, 2.1.1.201
   H(+) + S-adenosyl-L-homocysteine + 2-Octaprenyl-3-methyl-6-methoxy-1,4-benzoquinone <=> S-adenosyl-L-methionine + 6-methoxy-2-octaprenyl-1,4-benzoquinone  (intracellular)
   Genes: ERGA_CDS_08040

13. R04989 (MNXR36135_i), EC 1.14.13.-
   2-methoxy-6-(all-trans-octaprenyl)phenol + dioxygen + NADPH <=> 6-methoxy-2-octaprenyl-1,4-benzoquinone + H2O + NADP(+)  (intracellular)
   Genes: ERGA_CDS_09450

14. R04984 (MNXR59753_i), EC 1.14.13.-
   H(+) + H2O + NADP(+) + 2-Hexaprenyl-3-methyl-5-hydroxy-6-methoxy-1,4-benzoquinone <=> H(+) + dioxygen + NADPH + 2-Hexaprenyl-3-methyl-6-methoxy-1,4-benzoquinone  (intracellular)
   Genes: ERGA_CDS_02200

15. L-tyrosine:2-oxoglutarate aminotransferase (MNXR32524_i), EC 2.6.1.1, 2.6.1.5, 2.6.1.57, 2.6.1.9
   2-oxoglutarate + L-tyrosine zwitterion <=> 3-(4-hydroxyphenyl)pyruvate + L-glutamate  (intracellular)
   Genes: ERGA_CDS_03520

16. Polyisopentenylpyrolinate:4-hydroxybenzoate nonaprenyltransferase (MNXR59756_i), EC 2.5.1.-, 2.5.1.39
   H(+) + diphosphate(3-) + 4-Hydroxy-3-polyprenylbenzoate <=> 4-hydroxybenzoate + all-trans-Polyprenyl diphosphate  (intracellular)
   Genes: ERGA_CDS_05990

17. all-trans-octaprenyl-diphosphate:4-hydroxybenzoate 3-octaprenyltransferase (MNXR55621_i), EC 2.5.1.-, 2.5.1.39
   4-hydroxybenzoate + all-trans-Octaprenyl diphosphate <=> diphosphate(3-) + 4-hydroxy-3-octaprenylbenzoate  (intracellular)
   Genes: ERGA_CDS_05990